Monobactam biosynthesis - Klebsiella pneumoniae CG43
KEGG pathway kpi00261
Organism: Klebsiella pneumoniae CG43 (Prokaryotes > Bacteria > Enterobacteria > Klebsiella)
Projected from a reference pathway through KEGG orthologs, so not all of it need apply to this organism.
Class: Metabolism > Biosynthesis of other secondary metabolites

Reactions
* L-Aspartate => 4-Phospho-L-aspartate. ATP + L-Aspartate <=> ADP + 4-Phospho-L-aspartate (R00480, EC 2.7.2.4). Catalysed by aspartate kinase: D364_22470; bifunctional aspartokinase / homoserine dehydrogenase 1: thrA (D364_00005); bifunctional aspartokinase / homoserine dehydrogenase 2: metL (D364_21575).
* Sulfate => Adenylyl sulfate. ATP + Sulfate <=> Diphosphate + Adenylyl sulfate (R00529, EC 2.7.7.4). Catalysed by sulfate adenylyltransferase subunit 1: cysN (D364_15870); sulfate adenylyltransferase subunit 2: D364_15875.
* Pyruvate + L-Aspartate 4-semialdehyde => (2S,4S)-4-Hydroxy-2,3,4,5-tetrahydrodipicolinate. L-Aspartate 4-semialdehyde + Pyruvate <=> (2S,4S)-4-Hydroxy-2,3,4,5-tetrahydrodipicolinate + H2O (R10147, EC 4.3.3.7). Catalysed by 4-hydroxy-tetrahydrodipicolinate synthase: D364_08315, D364_12235, D364_14325.
* (2S,4S)-4-Hydroxy-2,3,4,5-tetrahydrodipicolinate => 2,3,4,5-Tetrahydrodipicolinate. 2,3,4,5-Tetrahydrodipicolinate + NAD+ + H2O <=> (2S,4S)-4-Hydroxy-2,3,4,5-tetrahydrodipicolinate + NADH + H+ (R04198, EC 1.17.1.8). Catalysed by 4-hydroxy-tetrahydrodipicolinate reductase: D364_00135.
* (2S,4S)-4-Hydroxy-2,3,4,5-tetrahydrodipicolinate => 2,3,4,5-Tetrahydrodipicolinate. 2,3,4,5-Tetrahydrodipicolinate + NADP+ + H2O <=> (2S,4S)-4-Hydroxy-2,3,4,5-tetrahydrodipicolinate + NADPH + H+ (R04199, EC 1.17.1.8). Catalysed by 4-hydroxy-tetrahydrodipicolinate reductase: D364_00135.

Other genes on the map
* D364_09085: aspartate-semialdehyde dehydrogenase [K00133; EC 1.2.1.11]
* D364_19440: aspartate-semialdehyde dehydrogenase [K00133; EC 1.2.1.11]
